AGORA2 Klebsiella pneumoniae subsp pneumoniae 1084: Glycerophospholipid metabolism (part 2 of 2)
Organism: Klebsiella pneumoniae subsp pneumoniae 1084
209 reactions and 89 genes.
Reactions are grouped by the subsystem they have in other AGORA2 strains.

107. anteisoheptadecanoyl-CDPdiacylglycerol-serine O-phosphatidyltransferase (PSSAAI17), EC 2.7.8.8
   CDP-1,2-dianteisoheptadecanoylglycerol (14-methyl-hexadecanoyl, anteiso-C17) + L-serine -> CMP + proton + Phosphatidylserine (14-methyl-hexadecanoyl, anteiso-C17)  (cytoplasm)
   Genes: A79E_RS06135
   MetaNetX MNXR28684

108. anteisoheptadecanoyl-phosphatidylserine decarboxylase (PSDAI17), EC 4.1.1.65
   proton + Phosphatidylserine (14-methyl-hexadecanoyl, anteiso-C17) -> Carbon dioxide + Phosphatidylethanolamine (14-methyl-hexadecanoyl, anteiso-C17)  (cytoplasm)
   Genes: A79E_RS23840
   MetaNetX MNXR28690

109. isotetradecanoyl-glycerol-3-phosphate O-acyltransferase (G3PATI14), EC 2.3.1.15
   Glycerol 3-phosphate + proton + fa1coa,Iso-C14:0 CoA Isotetradecanoyl-CoA -> 1-isotetradecanoyl-sn-glycerol 3-phosphate (12-methyl-tridecanoyl, iso-C14) + Coenzyme A  (cytoplasm)
   Genes: A79E_RS24540 or WP_014906911.1 or (A79E_RS16190 and A79E_RS03390)
   MetaNetX MNXR28664

110. isotetradecanoyl-1-acylglycerol-3-phosphate O-acyltransferase (ACOAAGPATI14), EC 2.3.1.51
   1-isotetradecanoyl-sn-glycerol 3-phosphate (12-methyl-tridecanoyl, iso-C14) + fa1coa,Iso-C14:0 CoA Isotetradecanoyl-CoA -> Coenzyme A + proton + 1,2-diisotetradecanoyl-sn-glycerol 3-phosphate (12-methyl-tridecanoyl, iso-C14)  (cytoplasm)
   Genes: A79E_RS03535 or WP_002916826.1
   MetaNetX MNXR28673

111. isotetradecanoyl-phosphatidate cytidylyltransferase (DASYNI14), EC 2.7.7.41
   CTP + proton + 1,2-diisotetradecanoyl-sn-glycerol 3-phosphate (12-methyl-tridecanoyl, iso-C14) -> CDP-1,2-diisotetradecanoylglycerol (12-methyl-tridecanoyl, iso-C14) + Diphosphate  (cytoplasm)
   Genes: A79E_RS21060 or WP_002889318.1
   MetaNetX MNXR80503

112. isotetradecanoyl-CDPdiacylglycerolsn-glycerol-3-phosphate 3-phosphatidyltransferase (PGSAI14), EC 2.7.8.5
   CDP-1,2-diisotetradecanoylglycerol (12-methyl-tridecanoyl, iso-C14) + Glycerol 3-phosphate -> CMP + proton + Phosphatidylglycerophosphate (12-methyltridecanoyl, iso-C14)  (cytoplasm)
   Genes: A79E_RS09355 or WP_004141115.1
   MetaNetX MNXR28718

113. isotetradecanoyl-Phosphatidylglycerophosphate phosphohydrolase (PGPPI14), EC 3.1.3.27
   Water + Phosphatidylglycerophosphate (12-methyltridecanoyl, iso-C14) -> Phosphatidylglycerol (12-methyltridecanoyl, iso-C14) + hydrogenphosphate  (cytoplasm)
   Genes: WP_004177266.1 or A79E_RS20100 or A79E_RS14915 or WP_002901779.1
   MetaNetX MNXR28724

114. isotetradecanoyl-CDPdiacylglycerol-serine O-phosphatidyltransferase (PSSAI14), EC 2.7.8.8
   CDP-1,2-diisotetradecanoylglycerol (12-methyl-tridecanoyl, iso-C14) + L-serine -> CMP + proton + Phosphatidylserine (12-methyl-tridecanoyl, iso-C14)  (cytoplasm)
   Genes: A79E_RS06135
   MetaNetX MNXR28685

115. isotetradecanoyl-phosphatidylserine decarboxylase (PSDI14), EC 4.1.1.65
   proton + Phosphatidylserine (12-methyl-tridecanoyl, iso-C14) -> Carbon dioxide + Phosphatidylethanolamine (12-methyl-tridecanoyl, iso-C14)  (cytoplasm)
   Genes: A79E_RS23840
   MetaNetX MNXR28691

116. isopentadecanoyl-glycerol-3-phosphate O-acyltransferase (G3PATI15), EC 2.3.1.15
   Glycerol 3-phosphate + proton + fa3coa,Iso-C15:0 CoA Isopentadecanoyl-CoA -> 1-isopentadecanoyl-sn-glycerol 3-phosphate (13-methyl-tetradecanoyl, iso-C15) + Coenzyme A  (cytoplasm)
   Genes: A79E_RS24540 or WP_014906911.1 or (A79E_RS16190 and A79E_RS03390)
   MetaNetX MNXR28665

117. isopentadecanoyl-1-acylglycerol-3-phosphate O-acyltransferase (ACOAAGPATI15), EC 2.3.1.51
   1-isopentadecanoyl-sn-glycerol 3-phosphate (13-methyl-tetradecanoyl, iso-C15) + fa3coa,Iso-C15:0 CoA Isopentadecanoyl-CoA -> Coenzyme A + proton + 1,2-diisopentadecanoyl-sn-glycerol 3-phosphate (13-methyl-tetradecanoyl, iso-C15)  (cytoplasm)
   Genes: A79E_RS03535 or WP_002916826.1
   MetaNetX MNXR28674

118. isopentadecanoyl-phosphatidate cytidylyltransferase (DASYNI15), EC 2.7.7.41
   CTP + proton + 1,2-diisopentadecanoyl-sn-glycerol 3-phosphate (13-methyl-tetradecanoyl, iso-C15) -> CDP-1,2-diisopentadecanoylglycerol (13-methyl-tetradecanoyl, iso-C15) + Diphosphate  (cytoplasm)
   Genes: WP_002889318.1 or A79E_RS21060
   MetaNetX MNXR80504

119. isopentadecanoyl-CDPdiacylglycerolsn-glycerol-3-phosphate 3-phosphatidyltransferase (PGSAI15), EC 2.7.8.5
   CDP-1,2-diisopentadecanoylglycerol (13-methyl-tetradecanoyl, iso-C15) + Glycerol 3-phosphate -> CMP + proton + Phosphatidylglycerophosphate (13-methyltetradecanoyl, iso-C15)  (cytoplasm)
   Genes: A79E_RS09355 or WP_004141115.1
   MetaNetX MNXR28719

120. isopentadecanoyl-Phosphatidylglycerophosphate phosphohydrolase (PGPPI15), EC 3.1.3.27
   Water + Phosphatidylglycerophosphate (13-methyltetradecanoyl, iso-C15) -> Phosphatidylglycerol (13-methyltetradecanoyl, iso-C15) + hydrogenphosphate  (cytoplasm)
   Genes: WP_004177266.1 or A79E_RS20100 or A79E_RS14915 or WP_002901779.1
   MetaNetX MNXR28725

121. isopentadecanoyl-CDPdiacylglycerol-serine O-phosphatidyltransferase (PSSAI15), EC 2.7.8.8
   CDP-1,2-diisopentadecanoylglycerol (13-methyl-tetradecanoyl, iso-C15) + L-serine -> CMP + proton + Phosphatidylserine (13-methyl-tetradecanoyl, iso-C15)  (cytoplasm)
   Genes: A79E_RS06135
   MetaNetX MNXR28686

122. isopentadecanoyl-phosphatidylserine decarboxylase (PSDI15), EC 4.1.1.65
   proton + Phosphatidylserine (13-methyl-tetradecanoyl, iso-C15) -> Carbon dioxide + Phosphatidylethanolamine (13-methyl-tetradecanoyl, iso-C15)  (cytoplasm)
   Genes: A79E_RS23840
   MetaNetX MNXR28692

123. isohexadecanoyl-glycerol-3-phosphate O-acyltransferase (G3PATI16), EC 2.3.1.15
   Glycerol 3-phosphate + proton + fa6coa,Iso-C16:0 CoA Isohexadecanoyl-CoA -> 1-isohexadecanoyl-sn-glycerol 3-phosphate (14-methyl-pentadecanoyl, iso-C16) + Coenzyme A  (cytoplasm)
   Genes: WP_014906911.1 or A79E_RS24540 or (A79E_RS16190 and A79E_RS03390)
   MetaNetX MNXR28667

124. isohexadecanoyl-1-acylglycerol-3-phosphate O-acyltransferase (ACOAAGPATI16), EC 2.3.1.51
   1-isohexadecanoyl-sn-glycerol 3-phosphate (14-methyl-pentadecanoyl, iso-C16) + fa6coa,Iso-C16:0 CoA Isohexadecanoyl-CoA -> Coenzyme A + proton + 1,2-diisohexadecanoyl-sn-glycerol 3-phosphate (14-methyl-pentadecanoyl, iso-C16)  (cytoplasm)
   Genes: A79E_RS03535 or WP_002916826.1
   MetaNetX MNXR28676

125. isohexadecanoyl-phosphatidate cytidylyltransferase (DASYNI16), EC 2.7.7.41
   CTP + proton + 1,2-diisohexadecanoyl-sn-glycerol 3-phosphate (14-methyl-pentadecanoyl, iso-C16) -> CDP-1,2-diisohexadecanoylglycerol (14-methyl-pentadecanoyl, iso-C16) + Diphosphate  (cytoplasm)
   Genes: WP_002889318.1 or A79E_RS21060
   MetaNetX MNXR80506

126. isohexadecanoyl-CDPdiacylglycerolsn-glycerol-3-phosphate 3-phosphatidyltransferase (PGSAI16), EC 2.7.8.5
   CDP-1,2-diisohexadecanoylglycerol (14-methyl-pentadecanoyl, iso-C16) + Glycerol 3-phosphate -> CMP + proton + Phosphatidylglycerophosphate (14-methylpentadecanoyl, iso-C16)  (cytoplasm)
   Genes: A79E_RS09355 or WP_004141115.1
   MetaNetX MNXR28721

127. isohexadecanoyl-Phosphatidylglycerophosphate phosphohydrolase (PGPPI16), EC 3.1.3.27
   Water + Phosphatidylglycerophosphate (14-methylpentadecanoyl, iso-C16) -> Phosphatidylglycerol (14-methylpentadecanoyl, iso-C16) + hydrogenphosphate  (cytoplasm)
   Genes: A79E_RS20100 or WP_004177266.1 or WP_002901779.1 or A79E_RS14915
   MetaNetX MNXR28727

128. isohexadecanoyl-CDPdiacylglycerol-serine O-phosphatidyltransferase (PSSAI16), EC 2.7.8.8
   CDP-1,2-diisohexadecanoylglycerol (14-methyl-pentadecanoyl, iso-C16) + L-serine -> CMP + proton + Phosphatidylserine (14-methyl-pentadecanoyl, iso-C16)  (cytoplasm)
   Genes: A79E_RS06135
   MetaNetX MNXR28688

129. isohexadecanoyl-phosphatidylserine decarboxylase (PSDI16), EC 4.1.1.65
   proton + Phosphatidylserine (14-methyl-pentadecanoyl, iso-C16) -> Carbon dioxide + Phosphatidylethanolamine (14-methyl-pentadecanoyl, iso-C16)  (cytoplasm)
   Genes: A79E_RS23840
   MetaNetX MNXR28694

130. isoheptadecanoyl-glycerol-3-phosphate O-acyltransferase (G3PATI17), EC 2.3.1.15
   Glycerol 3-phosphate + fa11coa, Iso-C17:0 CoA Isoheptadecanoyl-CoA -> 1-isoheptadecanoyl-sn-glycerol 3-phosphate (15-methyl-hexadecanoyl, iso-C17) + Coenzyme A  (cytoplasm)
   Genes: A79E_RS24540 or WP_014906911.1 or (A79E_RS03390 and A79E_RS16190)
   MetaNetX MNXR28662

131. isoheptadecanoyl-1-acylglycerol-3-phosphate O-acyltransferase (ACOAAGPATI17), EC 2.3.1.51
   1-isoheptadecanoyl-sn-glycerol 3-phosphate (15-methyl-hexadecanoyl, iso-C17) + fa11coa, Iso-C17:0 CoA Isoheptadecanoyl-CoA -> Coenzyme A + 1,2-diisoheptadecanoyl-sn-glycerol 3-phosphate (15-methyl-hexadecanoyl, iso-C17)  (cytoplasm)
   Genes: A79E_RS03535 or WP_002916826.1
   MetaNetX MNXR28672

132. isoheptadecanoyl-phosphatidate cytidylyltransferase (DASYNI17), EC 2.7.7.41
   CTP + proton + 1,2-diisoheptadecanoyl-sn-glycerol 3-phosphate (15-methyl-hexadecanoyl, iso-C17) -> CDP-1,2-diisoheptadecanoylglycerol (15-methyl-hexadecanoyl, iso-C17) + Diphosphate  (cytoplasm)
   Genes: WP_002889318.1 or A79E_RS21060
   MetaNetX MNXR80501

133. isoheptadecanoyl-CDPdiacylglycerolsn-glycerol-3-phosphate 3-phosphatidyltransferase (PGSAI17), EC 2.7.8.5
   CDP-1,2-diisoheptadecanoylglycerol (15-methyl-hexadecanoyl, iso-C17) + Glycerol 3-phosphate -> CMP + proton + Phosphatidylglycerophosphate (15-methyl-hexadecanoyl, iso-C17)  (cytoplasm)
   Genes: WP_004141115.1 or A79E_RS09355
   MetaNetX MNXR28716

134. isoheptadecanoyl-Phosphatidylglycerophosphate phosphohydrolase (PGPPI17), EC 3.1.3.27
   Water + Phosphatidylglycerophosphate (15-methyl-hexadecanoyl, iso-C17) -> Phosphatidylglycerol (15-methyl-hexadecanoyl, iso-C17) + hydrogenphosphate  (cytoplasm)
   Genes: A79E_RS20100 or WP_004177266.1 or A79E_RS14915 or WP_002901779.1
   MetaNetX MNXR28722

135. isoheptadecanoyl-CDPdiacylglycerol-serine O-phosphatidyltransferase (PSSAI17), EC 2.7.8.8
   CDP-1,2-diisoheptadecanoylglycerol (15-methyl-hexadecanoyl, iso-C17) + L-serine -> CMP + proton + Phosphatidylserine (15-methyl-hexadecanoyl, iso-C17)  (cytoplasm)
   Genes: A79E_RS06135
   MetaNetX MNXR28683

136. isoheptadecanoyl-phosphatidylserine decarboxylase (PSDI17), EC 4.1.1.65
   proton + Phosphatidylserine (15-methyl-hexadecanoyl, iso-C17) -> Carbon dioxide + Phosphatidylethanolamine (15-methyl-hexadecanoyl, iso-C17)  (cytoplasm)
   Genes: A79E_RS23840
   MetaNetX MNXR28689

137. glycerol-3-phosphate dehydrogenase (NADP) (G3PD2), EC 1.1.1.94
   Glycerol 3-phosphate + Nicotinamide adenine dinucleotide phosphate -> Dihydroxyacetone phosphate + proton + Nicotinamide adenine dinucleotide phosphate - reduced  (cytoplasm)
   Genes: A79E_RS00830 or A79E_RS00830
   Rhea 11099; KEGG R00844; MetaNetX MNXR99877

138. glycerol-3-phosphate dehydrogenase (ubiquinone-8) (G3PD5), EC 1.1.99.5
   Glycerol 3-phosphate + Ubiquinone-8 -> Dihydroxyacetone phosphate + Ubiquinol-8  (cytoplasm)
   Genes: WP_002920554.1
   MetaNetX MNXR69074

139. glycerol-3-phosphate dehydrogenase (menaquinone-8) (G3PD6), EC 1.1.99.5
   Glycerol 3-phosphate + Menaquinone 8 -> Dihydroxyacetone phosphate + Menaquinol 8  (cytoplasm)
   Genes: A79E_RS01665 or (A79E_RS07485 and (A79E_RS07480 or WP_014907171.1))
   MetaNetX MNXR26706

140. glycerol-3-phosphate dehydrogenase (demethylmenaquinone-8) (G3PD7), EC 1.1.99.5
   2-Demethylmenaquinone 8 + Glycerol 3-phosphate -> 2-Demethylmenaquinol 8 + Dihydroxyacetone phosphate  (cytoplasm)
   Genes: A79E_RS01665 or ((A79E_RS07480 or WP_014907171.1) and A79E_RS07485)
   MetaNetX MNXR69075

141. glycerol 3 phosphate dehydrogenase FAD irreversible (G3PD8i)
   Flavin adenine dinucleotide oxidized + Glycerol 3-phosphate -> Dihydroxyacetone phosphate + Flavin adenine dinucleotide reduced  (cytoplasm)
   Genes: WP_014907171.1 or A79E_RS07480 or A79E_RS01665 or A79E_RS07485 or WP_002920554.1

142. Phosphatidylserine syntase (n-C14:0) (PSSA140), EC 2.7.8.8
   CDP-1,2-ditetradecanoylglycerol + L-serine -> CMP + proton + phosphatidylserine (ditetradecanoyl, n-C14:0)  (cytoplasm)
   Genes: A79E_RS06135
   MetaNetX MNXR69813

143. Phosphatidylserine decarboxylase (n-C14:0) (PSD140), EC 4.1.1.65
   proton + phosphatidylserine (ditetradecanoyl, n-C14:0) -> Carbon dioxide + phosphatidylethanolamine (ditetradecanoyl, n-C14:0)  (cytoplasm)
   Genes: A79E_RS23840
   MetaNetX MNXR69802

144. N-Acyl-L-amino-acid amidohydrolase (ALAAH)
   N-Acyl-L-amino acid + Water <-> R total + proton + L-2-Amino acid  (cytoplasm)
   Genes: WP_004890462.1

145. Choline Phosphate Cytididyltransferase (CHLPCTD), EC 2.7.7.15
   choline phosphate(1-) + CTP + proton -> CDPcholine + Diphosphate  (cytoplasm)
   Genes: WP_071526609.1
   Rhea 19000; KEGG R01890; MetaNetX MNXR96686

146. CDPcholine:1-alkenyl-2-acylglycerol cholinephosphotransferase (AAGCPT)
   1-Alkenyl-2-acylglycerol + CDPcholine <-> Choline plasmalogen + CMP + proton  (cytoplasm)
   Genes: WP_004180482.1

147. 1-Alkyl-2-acylglycerol: choline phosphotransferase (AAGPT)
   1-alkyl 2-acylglycerol + CDPcholine <-> 1-alkyl 2-acylglycerol 3-phosphocholine + CMP + Water + proton  (cytoplasm)
   Genes: WP_014906773.1

148. CDP-choline:1-alkyl-2-acetylglycerol cholinephosphotransferase (CDPCCPT)
   1-Alkyl-2-acetyl-sn-glycerol + CDPcholine <-> 2-Acetyl-1-alkyl-sn-glycero-3-phosphocholine + CMP + proton  (cytoplasm)
   Genes: WP_014906773.1

149. Choline-Phosphate Cytidylyltransferase (CPCTDTX), EC 2.7.7.15
   CTP + proton + N-Trimethyl-2-aminoethylphosphonate -> CMP-N-trimethyl-2-aminoethylphosphonate + Diphosphate  (cytoplasm)
   Genes: WP_071526609.1

150. diacylglycerol kinase (n-C12:0) (DAGK120), EC 2.7.1.107
   1,2-Diacyl-sn-glycerol (didodecanoyl, n-C12:0) + ATP -> ADP + proton + 1,2-didodecanoyl-sn-glycerol 3-phosphate  (cytoplasm)
   Genes: WP_002884819.1 or A79E_RS24535
   MetaNetX MNXR94179

151. diacylglycerol kinase (n-C14:0) (DAGK140), EC 2.7.1.107
   1,2-Diacyl-sn-glycerol (ditetradecanoyl, n-C14:0) + ATP -> ADP + proton + 1,2-ditetradecanoyl-sn-glycerol 3-phosphate  (cytoplasm)
   Genes: A79E_RS24535 or WP_002884819.1
   MetaNetX MNXR94180

152. diacylglycerol kinase (n-C14:1) (DAGK141), EC 2.7.1.107
   1,2-Diacyl-sn-glycerol (ditetradec-7-enoyl, n-C14:1) + ATP -> ADP + proton + 1,2-ditetradec-7-enoyl-sn-glycerol 3-phosphate  (cytoplasm)
   Genes: A79E_RS24535 or WP_002884819.1
   MetaNetX MNXR94181

153. diacylglycerol kinase (n-C16:0) (DAGK160), EC 2.7.1.107
   1,2-Diacyl-sn-glycerol (dihexadecanoyl, n-C16:0) + ATP -> ADP + proton + 1,2-dihexadecanoyl-sn-glycerol 3-phosphate  (cytoplasm)
   Genes: WP_002884819.1 or A79E_RS24535
   MetaNetX MNXR82117

154. diacylglycerol kinase (n-C16:1) (DAGK161), EC 2.7.1.107
   1,2-Diacyl-sn-glycerol (dihexadec-9-enoyl, n-C16:1) + ATP -> ADP + proton + 1,2-dihexadec-9-enoyl-sn-glycerol 3-phosphate  (cytoplasm)
   Genes: A79E_RS24535 or WP_002884819.1
   MetaNetX MNXR94182

155. diacylglycerol kinase (n-C18:0) (DAGK180), EC 2.7.1.107
   1,2-Diacyl-sn-glycerol (dioctadecanoyl, n-C18:0) + ATP -> ADP + proton + 1,2-dioctadecanoyl-sn-glycerol 3-phosphate  (cytoplasm)
   Genes: A79E_RS24535 or WP_002884819.1
   MetaNetX MNXR94183

156. diacylglycerol kinase (n-C18:1) (DAGK181), EC 2.7.1.107
   1,2-Diacyl-sn-glycerol (dioctadec-11-enoyl, n-C18:1) + ATP -> ADP + proton + 1,2-dioctadec-11-enoyl-sn-glycerol 3-phosphate  (cytoplasm)
   Genes: WP_002884819.1 or A79E_RS24535
   MetaNetX MNXR94184

157. Ethanolamine-Phosphate Cytidylyltransferase (EPCTX), EC 2.7.7.14
   (2-Aminoethyl)phosphonate + CTP + proton -> CMP-2-aminoethylphosphonate + Diphosphate  (cytoplasm)
   Genes: A79E_RS18355

158. Glycerophosphodiester Phosphodiesterase (Glycerophosphocholine) (GPDDA1), EC 3.1.4.2, 3.1.4.46
   sn-Glycero-3-phosphocholine + Water -> Choline + Glycerol 3-phosphate + proton  (cytoplasm)
   Genes: A79E_RS20765 or WP_014907172.1 or WP_002889724.1 or A79E_RS01580 or WP_014906832.1 or A79E_RS07495
   Rhea 16064; KEGG R01030; MetaNetX MNXR100410

159. Choline dehydrogenase (NADP) (CHOLDH)
   Choline + Nicotinamide adenine dinucleotide phosphate <-> betaine aldehyde + proton + Nicotinamide adenine dinucleotide phosphate - reduced  (cytoplasm)
   Genes: WP_004177639.1 or A79E_RS10460 or WP_041169029.1 or WP_004151585.1 or A79E_RS23180 or A79E_RS11445 or WP_014906811.1 or WP_004190773.1 or A79E_RS13365 or A79E_RS00430 or WP_004190212.1 or A79E_RS01275

160. Phosphatidylcholine:Sterol O-Acyltransferase (HMR_0634), EC 2.3.1.43
   cholesterol + Phosphatidylcholine -> lysophosphatidylcholine + cholesterol ester  (cytoplasm)
   Genes: WP_014907917.1 or A79E_RS17705
   Rhea 21207; KEGG R02114

161. Lysolecithin 2,3-acylmutase (LPCHOL23AM)
   2-Acyl-Sn-Glycero-3-Phosphocholine <-> lysophosphatidylcholine  (cytoplasm)
   Genes: WP_015875190.1 or A79E_RS02715

162. anteisoheptadecanoyl-Diacylglycerol kinase (IAHDGK), EC 2.7.1.107
   1,2-Dianteisoheptadecanoyl-sn-glycerol + ATP -> ADP + proton + 1,2-dianteisoheptadecanoyl-sn-glycerol 3-phosphate (14-methyl-hexadecanoyl, anteiso-C17)  (cytoplasm)
   Genes: WP_002884819.1 or A79E_RS24535
   MetaNetX MNXR28711

163. anteisopentadecanoyl-Diacylglycerol kinase (IAPDGK), EC 2.7.1.107
   1,2-Dianteisopentadecanoyl-sn-glycerol + ATP -> ADP + proton + 1,2-dianteisopentadecanoyl-sn-glycerol 3-phosphate (12-methyl-tetradecanoyl, anteiso-C15)  (cytoplasm)
   Genes: A79E_RS24535 or WP_002884819.1
   MetaNetX MNXR28714

164. isoheptadecanoyl-Diacylglycerol kinase (IHDGK), EC 2.7.1.107
   1,2-Diisoheptadecanoyl-sn-glycerol + ATP -> ADP + proton + 1,2-diisoheptadecanoyl-sn-glycerol 3-phosphate (15-methyl-hexadecanoyl, iso-C17)  (cytoplasm)
   Genes: WP_002884819.1 or A79E_RS24535
   MetaNetX MNXR28710

165. isohexadecanoyl-Diacylglycerol kinase (IHXDGK), EC 2.7.1.107
   1,2-Diisohexadecanoyl-sn-glycerol + ATP -> ADP + proton + 1,2-diisohexadecanoyl-sn-glycerol 3-phosphate (14-methyl-pentadecanoyl, iso-C16)  (cytoplasm)
   Genes: A79E_RS24535 or WP_002884819.1
   MetaNetX MNXR28715

166. isopentadecanoyl-Diacylglycerol kinase (IPDGK), EC 2.7.1.107
   1,2-Diisopentadecanoyl-sn-glycerol + ATP -> ADP + proton + 1,2-diisopentadecanoyl-sn-glycerol 3-phosphate (13-methyl-tetradecanoyl, iso-C15)  (cytoplasm)
   Genes: WP_002884819.1 or A79E_RS24535
   MetaNetX MNXR28713

167. isotetradecanoyl-Diacylglycerol kinase (ITDGK), EC 2.7.1.107
   1,2-Diisotetradecanoyl-sn-glycerol + ATP -> ADP + proton + 1,2-diisotetradecanoyl-sn-glycerol 3-phosphate (12-methyl-tridecanoyl, iso-C14)  (cytoplasm)
   Genes: WP_002884819.1 or A79E_RS24535
   MetaNetX MNXR28712

168. Lysophospholipase L1 (2-acylglycerophosphoethanolamine, n-C12:0) (LPLIPAL1E120), EC 3.1.1.5
   1-Acyl-sn-glycero-3-phosphoethanolamine (n-C12:0) + Water -> laurate + sn-Glycero-3-phosphoethanolamine + proton  (cytoplasm)
   Genes: WP_002883412.1 or A79E_RS25055
   MetaNetX MNXR94194

169. Glycerophosphodiester phosphodiesterase (Glycerophosphoethanolamine) (GPDDA2), EC 3.1.4.46
   sn-Glycero-3-phosphoethanolamine + Water -> Ethanolamine + Glycerol 3-phosphate + proton  (cytoplasm)
   Genes: A79E_RS01580 or WP_014906832.1 or WP_002889724.1 or WP_014907172.1 or A79E_RS20765 or A79E_RS07495
   MetaNetX MNXR2803

170. Lysophospholipase L1 (2-acylglycerophosphoethanolamine, n-C14:0) (LPLIPAL1E140), EC 3.1.1.5
   1-Acyl-sn-glycero-3-phosphoethanolamine (n-C14:0) + Water -> sn-Glycero-3-phosphoethanolamine + proton + tetradecanoate (n-C14:0)  (cytoplasm)
   Genes: WP_002883412.1 or A79E_RS25055
   MetaNetX MNXR3277

171. Lysophospholipase L1 (2-acylglycerophosphoethanolamine, n-C14:1) (LPLIPAL1E141), EC 3.1.1.5
   1-Acyl-sn-glycero-3-phosphoethanolamine (n-C14:1) + Water -> sn-Glycero-3-phosphoethanolamine + proton + tetradecenoate (n-C14:1)  (cytoplasm)
   Genes: A79E_RS25055 or WP_002883412.1
   MetaNetX MNXR94195

172. Lysophospholipase L1 (2-acylglycerophosphoethanolamine, n-C16:0) (LPLIPAL1E160), EC 3.1.1.5
   1-Acyl-sn-glycero-3-phosphoethanolamine (n-C16:0) + Water -> sn-Glycero-3-phosphoethanolamine + proton + Hexadecanoate (n-C16:0)  (cytoplasm)
   Genes: A79E_RS25055 or WP_002883412.1
   MetaNetX MNXR3279

173. Lysophospholipase L1 (2-acylglycerophosphoethanolamine, n-C16:1) (LPLIPAL1E161), EC 3.1.1.5
   1-Acyl-sn-glycero-3-phosphoethanolamine (n-C16:1) + Water -> sn-Glycero-3-phosphoethanolamine + proton + Hexadecenoate (n-C16:1)  (cytoplasm)
   Genes: WP_002883412.1 or A79E_RS25055
   MetaNetX MNXR94196

174. Lysophospholipase L1 (2-acylglycerophosphoethanolamine, n-C18:0) (LPLIPAL1E180), EC 3.1.1.5
   1-Acyl-sn-glycero-3-phosphoethanolamine (n-C18:0) + Water -> sn-Glycero-3-phosphoethanolamine + proton + octadecanoate (n-C18:0)  (cytoplasm)
   Genes: WP_002883412.1 or A79E_RS25055
   MetaNetX MNXR80382

175. Lysophospholipase L1 (2-acylglycerophosphoethanolamine, n-C18:1) (LPLIPAL1E181), EC 3.1.1.5
   1-Acyl-sn-glycero-3-phosphoethanolamine (n-C18:1) + Water -> sn-Glycero-3-phosphoethanolamine + proton + octadecenoate (n-C18:1)  (cytoplasm)
   Genes: WP_002883412.1 or A79E_RS25055
   MetaNetX MNXR80383

176. Lysophospholipase L1 (2-acylglycerophosphoglycerol, n-C12:0) (LPLIPAL1G120), EC 3.1.1.5
   1-Acyl-sn-glycero-3-phosphoglycerol (n-C12:0) + Water -> laurate + Glycerophosphoglycerol + proton  (cytoplasm)
   Genes: A79E_RS25055 or WP_002883412.1
   MetaNetX MNXR94197

177. Glycerophosphodiester phosphodiesterase (Glycerophosphoglycerol) (GPDDA4), EC 3.1.4.46
   Glycerophosphoglycerol + Water -> Glycerol 3-phosphate + Glycerol + proton  (cytoplasm)
   Genes: A79E_RS01580 or WP_014906832.1 or WP_002889724.1 or WP_014907172.1 or A79E_RS20765 or A79E_RS07495
   MetaNetX MNXR69183

178. Lysophospholipase L1 (2-acylglycerophosphoglycerol, n-C14:0) (LPLIPAL1G140), EC 3.1.1.5
   1-Acyl-sn-glycero-3-phosphoglycerol (n-C14:0) + Water -> Glycerophosphoglycerol + proton + tetradecanoate (n-C14:0)  (cytoplasm)
   Genes: A79E_RS25055 or WP_002883412.1
   MetaNetX MNXR94198

179. Lysophospholipase L1 (2-acylglycerophosphoglycerol, n-C14:1) (LPLIPAL1G141), EC 3.1.1.5
   1-Acyl-sn-glycero-3-phosphoglycerol (n-C14:1) + Water -> Glycerophosphoglycerol + proton + tetradecenoate (n-C14:1)  (cytoplasm)
   Genes: WP_002883412.1 or A79E_RS25055
   MetaNetX MNXR94199

180. Lysophospholipase L1 (2-acylglycerophosphoglycerol, n-C16:0) (LPLIPAL1G160), EC 3.1.1.5
   1-Acyl-sn-glycero-3-phosphoglycerol (n-C16:0) + Water -> Glycerophosphoglycerol + proton + Hexadecanoate (n-C16:0)  (cytoplasm)
   Genes: A79E_RS25055 or WP_002883412.1
   MetaNetX MNXR94200

181. Lysophospholipase L1 (2-acylglycerophosphoglycerol, n-C16:1) (LPLIPAL1G161), EC 3.1.1.5
   1-Acyl-sn-glycero-3-phosphoglycerol (n-C16:1) + Water -> Glycerophosphoglycerol + proton + Hexadecenoate (n-C16:1)  (cytoplasm)
   Genes: WP_002883412.1 or A79E_RS25055
   MetaNetX MNXR94201

182. Lysophospholipase L1 (2-acylglycerophosphoglycerol, n-C18:0) (LPLIPAL1G180), EC 3.1.1.5
   1-Acyl-sn-glycero-3-phosphoglycerol (n-C18:0) + Water -> Glycerophosphoglycerol + proton + octadecanoate (n-C18:0)  (cytoplasm)
   Genes: A79E_RS25055 or WP_002883412.1
   MetaNetX MNXR94202

183. Lysophospholipase L1 (2-acylglycerophosphoglycerol, n-C18:1) (LPLIPAL1G181), EC 3.1.1.5
   1-Acyl-sn-glycero-3-phosphoglycerol (n-C18:1) + Water -> Glycerophosphoglycerol + proton + octadecenoate (n-C18:1)  (cytoplasm)
   Genes: WP_002883412.1 or A79E_RS25055
   MetaNetX MNXR69346

184. Lysophospholipase L2 (2-acylglycerophosphotidate, n-C12:0) (LPLIPAL2A120), EC 3.1.1.5
   2-dodecanoyl-sn-glycerol 3-phosphate + Water -> laurate + Glycerol 3-phosphate + 2 proton  (cytoplasm)
   Genes: WP_002883412.1 or A79E_RS25055
   MetaNetX MNXR69347

185. Lysophospholipase L2 (2-acylglycerophosphotidate, n-C14:0) (LPLIPAL2A140), EC 3.1.1.5
   2-tetradecanoyl-sn-glycerol 3-phosphate + Water -> Glycerol 3-phosphate + 2 proton + tetradecanoate (n-C14:0)  (cytoplasm)
   Genes: WP_002883412.1 or A79E_RS25055
   MetaNetX MNXR69348

186. Lysophospholipase L2 (2-acylglycerophosphotidate, n-C14:1) (LPLIPAL2A141), EC 3.1.1.5
   2-tetradec-7-enoyl-sn-glycerol 3-phosphate + Water -> Glycerol 3-phosphate + 2 proton + tetradecenoate (n-C14:1)  (cytoplasm)
   Genes: A79E_RS25055 or WP_002883412.1
   MetaNetX MNXR69349

187. Lysophospholipase L2 (2-acylglycerophosphotidate, n-C16:0) (LPLIPAL2A160), EC 3.1.1.5
   2-hexadecanoyl-sn-glycerol 3-phosphate + Water -> Glycerol 3-phosphate + 2 proton + Hexadecanoate (n-C16:0)  (cytoplasm)
   Genes: A79E_RS25055 or WP_002883412.1
   MetaNetX MNXR83224

188. Lysophospholipase L2 (2-acylglycerophosphotidate, n-C16:1) (LPLIPAL2A161), EC 3.1.1.5
   2-hexadec-9-enoyl-sn-glycerol 3-phosphate + Water -> Glycerol 3-phosphate + 2 proton + Hexadecenoate (n-C16:1)  (cytoplasm)
   Genes: WP_002883412.1 or A79E_RS25055
   MetaNetX MNXR80385

189. Lysophospholipase L2 (2-acylglycerophosphotidate, n-C18:0) (LPLIPAL2A180), EC 3.1.1.5
   2-octadecanoyl-sn-glycerol 3-phosphate + Water -> Glycerol 3-phosphate + 2 proton + octadecanoate (n-C18:0)  (cytoplasm)
   Genes: A79E_RS25055 or WP_002883412.1
   MetaNetX MNXR83225

190. Lysophospholipase L2 (2-acylglycerophosphotidate, n-C18:1) (LPLIPAL2A181), EC 3.1.1.5
   2-octadec-11-enoyl-sn-glycerol 3-phosphate + Water -> Glycerol 3-phosphate + 2 proton + octadecenoate (n-C18:1)  (cytoplasm)
   Genes: A79E_RS25055 or WP_002883412.1
   MetaNetX MNXR69352

191. Lysophospholipase L2 (2-acylglycerophosphoethanolamine, n-C12:0) (LPLIPAL2E120), EC 3.1.1.5
   2-Acyl-sn-glycero-3-phosphoethanolamine (n-C12:0) + Water -> laurate + sn-Glycero-3-phosphoethanolamine + proton  (cytoplasm)
   Genes: WP_002883412.1 or A79E_RS25055
   MetaNetX MNXR94217

192. Lysophospholipase L2 (2-acylglycerophosphoethanolamine, n-C14:0) (LPLIPAL2E140), EC 3.1.1.5
   2-Acyl-sn-glycero-3-phosphoethanolamine (n-C14:0) + Water -> sn-Glycero-3-phosphoethanolamine + proton + tetradecanoate (n-C14:0)  (cytoplasm)
   Genes: WP_002883412.1 or A79E_RS25055
   MetaNetX MNXR3312

193. Lysophospholipase L2 (2-acylglycerophosphoethanolamine, n-C14:1) (LPLIPAL2E141), EC 3.1.1.5
   2-Acyl-sn-glycero-3-phosphoethanolamine (n-C14:1) + Water -> sn-Glycero-3-phosphoethanolamine + proton + tetradecenoate (n-C14:1)  (cytoplasm)
   Genes: A79E_RS25055 or WP_002883412.1
   MetaNetX MNXR94218

194. Lysophospholipase L2 (2-acylglycerophosphoethanolamine, n-C16:0) (LPLIPAL2E160), EC 3.1.1.5
   2-Acyl-sn-glycero-3-phosphoethanolamine (n-C16:0) + Water -> sn-Glycero-3-phosphoethanolamine + proton + Hexadecanoate (n-C16:0)  (cytoplasm)
   Genes: A79E_RS25055 or WP_002883412.1
   MetaNetX MNXR69370

195. Lysophospholipase L2 (2-acylglycerophosphoethanolamine, n-C16:1) (LPLIPAL2E161), EC 3.1.1.5
   2-Acyl-sn-glycero-3-phosphoethanolamine (n-C16:1) + Water -> sn-Glycero-3-phosphoethanolamine + proton + Hexadecenoate (n-C16:1)  (cytoplasm)
   Genes: WP_002883412.1 or A79E_RS25055
   MetaNetX MNXR94219

196. Lysophospholipase L2 (2-acylglycerophosphoethanolamine, n-C18:0) (LPLIPAL2E180), EC 3.1.1.5
   2-Acyl-sn-glycero-3-phosphoethanolamine (n-C18:0) + Water -> sn-Glycero-3-phosphoethanolamine + proton + octadecanoate (n-C18:0)  (cytoplasm)
   Genes: WP_002883412.1 or A79E_RS25055
   MetaNetX MNXR69371

197. Lysophospholipase L2 (2-acylglycerophosphoethanolamine, n-C18:1) (LPLIPAL2E181), EC 3.1.1.5
   2-Acyl-sn-glycero-3-phosphoethanolamine (n-C18:1) + Water -> sn-Glycero-3-phosphoethanolamine + proton + octadecenoate (n-C18:1)  (cytoplasm)
   Genes: A79E_RS25055 or WP_002883412.1
   MetaNetX MNXR94220

198. Lysophospholipase L2 (2-acylglycerophosphoglycerol, n-C12:0) (LPLIPAL2G120), EC 3.1.1.5
   2-Acyl-sn-glycero-3-phosphoglycerol (n-C12:0) + Water -> laurate + Glycerophosphoglycerol + proton  (cytoplasm)
   Genes: WP_002883412.1 or A79E_RS25055
   MetaNetX MNXR94221

199. Lysophospholipase L2 (2-acylglycerophosphoglycerol, n-C14:0) (LPLIPAL2G140), EC 3.1.1.5
   2-Acyl-sn-glycero-3-phosphoglycerol (n-C14:0) + Water -> Glycerophosphoglycerol + proton + tetradecanoate (n-C14:0)  (cytoplasm)
   Genes: A79E_RS25055 or WP_002883412.1
   MetaNetX MNXR94222

200. Lysophospholipase L2 (2-acylglycerophosphoglycerol, n-C14:1) (LPLIPAL2G141), EC 3.1.1.5
   2-Acyl-sn-glycero-3-phosphoglycerol (n-C14:1) + Water -> Glycerophosphoglycerol + proton + tetradecenoate (n-C14:1)  (cytoplasm)
   Genes: A79E_RS25055 or WP_002883412.1
   MetaNetX MNXR94223

201. Lysophospholipase L2 (2-acylglycerophosphoglycerol, n-C16:0) (LPLIPAL2G160), EC 3.1.1.5
   2-Acyl-sn-glycero-3-phosphoglycerol (n-C16:0) + Water -> Glycerophosphoglycerol + proton + Hexadecanoate (n-C16:0)  (cytoplasm)
   Genes: A79E_RS25055 or WP_002883412.1
   MetaNetX MNXR94224

202. Lysophospholipase L2 (2-acylglycerophosphoglycerol, n-C16:1) (LPLIPAL2G161), EC 3.1.1.5
   2-Acyl-sn-glycero-3-phosphoglycerol (n-C16:1) + Water -> Glycerophosphoglycerol + proton + Hexadecenoate (n-C16:1)  (cytoplasm)
   Genes: A79E_RS25055 or WP_002883412.1
   MetaNetX MNXR94225

203. Lysophospholipase L2 (2-acylglycerophosphoglycerol, n-C18:0) (LPLIPAL2G180), EC 3.1.1.5
   2-Acyl-sn-glycero-3-phosphoglycerol (n-C18:0) + Water -> Glycerophosphoglycerol + proton + octadecanoate (n-C18:0)  (cytoplasm)
   Genes: A79E_RS25055 or WP_002883412.1
   MetaNetX MNXR94226

204. Lysophospholipase L2 (2-acylglycerophosphoglycerol, n-C18:1) (LPLIPAL2G181), EC 3.1.1.5
   2-Acyl-sn-glycero-3-phosphoglycerol (n-C18:1) + Water -> Glycerophosphoglycerol + proton + octadecenoate (n-C18:1)  (cytoplasm)
   Genes: WP_002883412.1 or A79E_RS25055
   MetaNetX MNXR94227

205. Serine-phosphoethanolamine ethanolaminephosphohydrolase (SERPEAPH)
   Water + Serine phosphoethanolamine <-> O-phosphonatoethanaminium(1-) + proton + L-serine  (cytoplasm)
   Genes: A79E_RS03485 or A79E_RS23195

206. Phosphoethanolamine Cytidyltransferase (PETHCT), EC 2.7.7.14
   CTP + O-phosphonatoethanaminium(1-) + proton -> CDP-ethanolamine(1-) + Diphosphate  (cytoplasm)
   Genes: A79E_RS18355
   Rhea 24595; KEGG R02038; MetaNetX MNXR102498

207. Alkyl Acylglycerol Phosphoethanolamine Transferase (AGLPET)
   1-alkyl 2-acylglycerol + CDP-ethanolamine(1-) + proton -> 1-alkyl 2-acylglycerol 3-phosphoethanolamine + CMP + Water  (cytoplasm)
   Genes: WP_002888562.1 or A79E_RS21595

208. S-Adenosyl-L-Methionine:Ethanolamine-Phosphate N-Methyltransferase (r0480), EC 2.1.1.103
   S-Adenosyl-L-methionine + O-phosphonatoethanaminium(1-) <-> N-methylethanolaminium phosphate(1-) + S-Adenosyl-L-homocysteine + proton  (cytoplasm)
   Genes: WP_004150429.1
   KEGG R02037; MetaNetX MNXR105345

209. CTP:N-methylethanolamine-phosphate cytidylyltransferase (MEAPCT)
   N-methylethanolaminium phosphate(1-) + CTP + proton <-> CDP-N-methylethanolamine + Diphosphate  (cytoplasm)
   Genes: WP_009485534.1 or A79E_RS05090